Pathway: Aminoacyl-tRNA biosynthesis - Yersinia pseudotuberculosis ATCC 6904
KEGG pathway ypq00970
Organism: Yersinia pseudotuberculosis ATCC 6904 (Prokaryotes > Bacteria > Enterobacteria > Yersinia)
Derived from the reference map by orthology, which does not show that the pathway is active here.
Class: Genetic Information Processing > Translation

Reactions:
- L-Tyrosine => L-Tyrosyl-tRNA(Tyr). ATP + L-Tyrosine + tRNA(Tyr) <=> AMP + Diphosphate + L-Tyrosyl-tRNA(Tyr) (R02918, EC 6.1.1.1). Catalysed by tyrosyl-tRNA synthetase: tyrS (DJ40_22).
- L-Alanine => L-Alanyl-tRNA. ATP + L-Alanine + tRNA(Ala) <=> AMP + Diphosphate + L-Alanyl-tRNA (R03038, EC 6.1.1.7). Catalysed by alanyl-tRNA synthetase: alaS (DJ40_1548).
- L-Arginine => L-Arginyl-tRNA(Arg). ATP + L-Arginine + tRNA(Arg) <=> AMP + Diphosphate + L-Arginyl-tRNA(Arg) (R03646, EC 6.1.1.19). Catalysed by arginyl-tRNA synthetase: argS (DJ40_279).
- L-Asparagine => L-Asparaginyl-tRNA(Asn). ATP + L-Asparagine + tRNA(Asn) <=> AMP + Diphosphate + L-Asparaginyl-tRNA(Asn) (R03648, EC 6.1.1.22). Catalysed by asparaginyl-tRNA synthetase: asnS (DJ40_787).
- L-Cysteine => L-Cysteinyl-tRNA(Cys). ATP + L-Cysteine + tRNA(Cys) <=> AMP + Diphosphate + L-Cysteinyl-tRNA(Cys) (R03650, EC 6.1.1.16). Catalysed by cysteinyl-tRNA synthetase: cysS (DJ40_1263).
- L-Glutamine => Glutaminyl-tRNA. ATP + L-Glutamine + tRNA(Gln) <=> AMP + Diphosphate + Glutaminyl-tRNA (R03652, EC 6.1.1.18). Catalysed by glutaminyl-tRNA synthetase: glnS (DJ40_1145).
- Glycine => Glycyl-tRNA(Gly). ATP + Glycine + tRNA(Gly) <=> AMP + Diphosphate + Glycyl-tRNA(Gly) (R03654, EC 6.1.1.14). Catalysed by glycyl-tRNA synthetase alpha chain: glyQ (DJ40_2485); glycyl-tRNA synthetase beta chain: glyS (DJ40_2486).
- L-Histidine => L-Histidyl-tRNA(His). ATP + L-Histidine + tRNA(His) <=> AMP + Diphosphate + L-Histidyl-tRNA(His) (R03655, EC 6.1.1.21). Catalysed by histidyl-tRNA synthetase: hisS (DJ40_3702).
- L-Isoleucine => L-Isoleucyl-tRNA(Ile). ATP + L-Isoleucine + tRNA(Ile) <=> AMP + Diphosphate + L-Isoleucyl-tRNA(Ile) (R03656, EC 6.1.1.5). Catalysed by isoleucyl-tRNA synthetase: ileS (DJ40_1750).
- L-Leucine => L-Leucyl-tRNA. ATP + L-Leucine + tRNA(Leu) <=> AMP + Diphosphate + L-Leucyl-tRNA (R03657, EC 6.1.1.4). Catalysed by leucyl-tRNA synthetase: leuS (DJ40_1170).
- L-Lysine => L-Lysyl-tRNA. ATP + L-Lysine + tRNA(Lys) <=> AMP + Diphosphate + L-Lysyl-tRNA (R03658, EC 6.1.1.6). Catalysed by lysyl-tRNA synthetase, class II: lysS (DJ40_3347).
- L-Methionine => L-Methionyl-tRNA. ATP + L-Methionine + tRNA(Met) <=> AMP + Diphosphate + L-Methionyl-tRNA (R03659, EC 6.1.1.10). Catalysed by methionyl-tRNA synthetase: metG (DJ40_678).
- L-Methionyl-tRNA + 10-Formyltetrahydrofolate <=> Tetrahydrofolate + N-Formylmethionyl-tRNA (R03940, EC 2.1.2.9). Catalysed by methionyl-tRNA formyltransferase: fmt (DJ40_2731).
- L-Phenylalanine => L-Phenylalanyl-tRNA(Phe). ATP + L-Phenylalanine + tRNA(Phe) <=> AMP + Diphosphate + L-Phenylalanyl-tRNA(Phe) (R03660, EC 6.1.1.20). Catalysed by phenylalanyl-tRNA synthetase alpha chain: pheS (DJ40_4248); phenylalanyl-tRNA synthetase beta chain: pheT (DJ40_4249).
- L-Proline => L-Prolyl-tRNA(Pro). ATP + L-Proline + tRNA(Pro) <=> AMP + Diphosphate + L-Prolyl-tRNA(Pro) (R03661, EC 6.1.1.15). Catalysed by prolyl-tRNA synthetase: proS (DJ40_3503).
- L-Serine => L-Seryl-tRNA(Ser). ATP + L-Serine + tRNA(Ser) <=> AMP + Diphosphate + L-Seryl-tRNA(Ser) (R03662, EC 6.1.1.11). Catalysed by seryl-tRNA synthetase: serS (DJ40_823).
- L-Threonine => L-Threonyl-tRNA(Thr). ATP + L-Threonine + tRNA(Thr) <=> AMP + Diphosphate + L-Threonyl-tRNA(Thr) (R03663, EC 6.1.1.3). Catalysed by threonyl-tRNA synthetase: thrS (DJ40_4244).
- L-Tryptophan => L-Tryptophanyl-tRNA(Trp). ATP + L-Tryptophan + tRNA(Trp) <=> AMP + Diphosphate + L-Tryptophanyl-tRNA(Trp) (R03664, EC 6.1.1.2). Catalysed by tryptophanyl-tRNA synthetase: trpS (DJ40_2652).
- L-Valine => L-Valyl-tRNA(Val). ATP + L-Valine + tRNA(Val) <=> AMP + Diphosphate + L-Valyl-tRNA(Val) (R03665, EC 6.1.1.9). Catalysed by valyl-tRNA synthetase: valS (DJ40_1858).
- L-Aspartate => L-Aspartyl-tRNA(Asp). tRNA(Asp) + L-Aspartate + ATP <=> L-Aspartyl-tRNA(Asp) + Diphosphate + AMP (R05577, EC 6.1.1.12). Catalysed by aspartyl-tRNA synthetase: aspS (DJ40_272).
- L-Glutamate => L-Glutamyl-tRNA(Glu). tRNA(Glu) + L-Glutamate + ATP <=> L-Glutamyl-tRNA(Glu) + Diphosphate + AMP (R05578, EC 6.1.1.17). Catalysed by glutamyl-tRNA synthetase: gltX (DJ40_3831).
- L-Serine => L-Seryl-tRNA(Sec). ATP + L-Serine + tRNA(Sec) <=> AMP + Diphosphate + L-Seryl-tRNA(Sec) (R08218, EC 6.1.1.11). Catalysed by seryl-tRNA synthetase: serS.
- L-Seryl-tRNA(Sec) => L-Selenocysteinyl-tRNA(Sec). L-Seryl-tRNA(Sec) + Selenophosphoric acid <=> L-Selenocysteinyl-tRNA(Sec) + Orthophosphate (R08219, EC 2.9.1.1). Catalysed by L-seryl-tRNA(Ser) seleniumtransferase: selA (DJ40_2503).

Other genes on the map:
- DJ40_3828: tRNA-Ala [K14218]
- DJ40_3830: tRNA-Ala [K14218]
- DJ40_2107: tRNA-Ala [K14218]
- DJ40_2147: tRNA-Ala [K14218]
- DJ40_3512: tRNA-Ala [K14218]
- DJ40_2294: tRNA-Ala [K14218]
- DJ40_2243: tRNA-Arg [K14219]
- DJ40_1543: tRNA-Arg [K14219]
- DJ40_1545: tRNA-Arg [K14219]
- DJ40_1544: tRNA-Arg [K14219]
- DJ40_3893: tRNA-Arg [K14219]
- DJ40_1260: tRNA-Arg [K14219]
- DJ40_1542: tRNA-OTHER [K14219]
- DJ40_400: tRNA-Asn [K14220]
- DJ40_615: tRNA-Asn [K14220]
- DJ40_626: tRNA-Asn [K14220]
- DJ40_2291: tRNA-Asp [K14221]
- DJ40_3515: tRNA-Asp [K14221]
- DJ40_3524: tRNA-Asp [K14221]
- DJ40_479: tRNA-Cys [K14222]
- DJ40_1158: tRNA-Gln [K14223]
- DJ40_1155: tRNA-Gln [K14223]
- DJ40_1156: tRNA-Gln [K14223]
- DJ40_1518: tRNA-Glu [K14224]
- DJ40_2413: tRNA-Glu [K14224]
- DJ40_2741: tRNA-Glu [K14224]
- DJ40_3348: tRNA-Gly [K14225]
- DJ40_2138: tRNA-Gly [K14225]
- DJ40_1985: tRNA-Gly [K14225]
- DJ40_1988: tRNA-Gly [K14225]
- DJ40_480: tRNA-Gly [K14225]
- DJ40_1987: tRNA-Gly [K14225]
- DJ40_2242: tRNA-His [K14226]
- DJ40_2108: tRNA-Ile [K14227]
- DJ40_3511: tRNA-Ile [K14227]
- DJ40_2148: tRNA-Ile [K14227]
- DJ40_2295: tRNA-Ile [K14227]
- DJ40_2240: tRNA-Leu [K14228]
- DJ40_1803: tRNA-Leu [K14228]
- DJ40_1801: tRNA-Leu [K14228]
- DJ40_1802: tRNA-Leu [K14228]
- DJ40_1912: tRNA-Leu [K14228]
- DJ40_1154: tRNA-Leu [K14228]
- DJ40_478: tRNA-Leu [K14228]
- DJ40_1853: tRNA-Leu [K14228]
- DJ40_1084: tRNA-Lys [K14229]
- DJ40_3835: tRNA-Lys [K14229]
- DJ40_1085: tRNA-Lys [K14229]
- DJ40_489: tRNA-Lys [K14229]
- DJ40_1083: tRNA-OTHER [K14229]
- DJ40_1153: tRNA-Met [K14230]
- DJ40_1157: tRNA-Met [K14230]
- DJ40_3005: tRNA-Met [K14230]
- DJ40_1911: tRNA-Met [K14230]
- DJ40_3458: tRNA-Met [K14230]
- DJ40_3457: tRNA-Met [K14230]
- DJ40_3456: tRNA-Met [K14230]
- DJ40_2013: tRNA-Phe [K14231]
- DJ40_3277: tRNA-Phe [K14231]
- DJ40_935: tRNA-Pro [K14232]
- DJ40_2239: tRNA-Pro [K14232]
- DJ40_2548: tRNA-Pro [K14232]
- DJ40_291: tRNA-Ser [K14233]
- DJ40_300: tRNA-Ser [K14233]
- DJ40_1546: tRNA-Ser [K14233]
- DJ40_758: tRNA-Ser [K14233]
- DJ40_974: tRNA-Ser [K14233]
- DJ40_2140: tRNA-Thr [K14234]
- DJ40_973: tRNA-Thr [K14234]
- DJ40_2137: tRNA-Thr [K14234]
- DJ40_2745: tRNA-Thr [K14234]
- DJ40_2290: tRNA-Trp [K14235]
- DJ40_209: tRNA-Tyr [K14236]
- DJ40_2139: tRNA-Tyr [K14236]
- DJ40_3832: tRNA-Val [K14237]
- DJ40_3833: tRNA-Val [K14237]
- DJ40_3834: tRNA-Val [K14237]
- DJ40_4282: tRNA-Val [K14237]
- DJ40_4283: tRNA-Val [K14237]
- DJ40_4280: tRNA-Val [K14237]
- DJ40_2520: tRNA-Sec [K14238]
